Glycine, serine, alanine, and threonine metabolism in an organism or community that the file does not name
Subsystem of MegaModel for ASV00004;seqs=6473178;samples=1764 from 2 members (ModelSEED/MicrobiomeNotebooks), a genome-scale metabolic model of an organism or community that the file does not name. It holds 3 reactions and 3 genes.
The model file names no subsystems; reactions are grouped by the subsystem or pathway that their identifiers have in BiGG, VMH, KEGG or MetaCyc, so a group may be only a fragment of its pathway.

1. aspartate kinase, irreversible
   L-aspartate + ATP -> 4-Phospho-L-aspartate + ADP  (cytosol)
   Genes: C0L91_RS01010

2. homoserine dehydrogenase (NADH), EC 1.1.1.3
   L-homoserine + NAD+ <-> L-Aspartate 4-semialdehyde + H+ + NADH  (cytosol)
   Genes: C0L91_RS01000
   MetaNetX MNXR3044

3. L-Serine hydro-lyase (adding homocysteine)
   Hydrogen sulfide + L-serine -> L-cysteine + H2O  (cytosol)
   Genes: g.3735.peg.907
   MetaNetX MNXR35532